One subsystem of AGORA2 Streptococcus pneumoniae GA44452, a genome-scale metabolic model of Streptococcus pneumoniae GA44452, version 2.01: 9 reactions and 9 genes.

1. acyl-carrier protein synthase, EC 2.7.8.7
   apoprotein + Coenzyme A -> acyl carrier protein + proton + adenosine 3,5-bismonophosphate(4-)  (cytosol)
   Genes: SPAR84_RS11420

2. 2 dehydropantoate 2 reductase, EC 1.1.1.169
   2-Dehydropantoate + proton + Nicotinamide adenine dinucleotide phosphate - reduced <-> Nicotinamide adenine dinucleotide phosphate + (R)-Pantoate  (cytosol)
   Genes: SPAR84_RS05640

3. Pantothenate Kinase, EC 2.7.1.33
   ATP + (R)-Pantothenate -> D-4-Phosphopantothenate + ADP + proton  (cytosol)
   Genes: 760825.3.832_7.peg

4. Phosphopantothenate-Cysteine Ligase, EC 6.3.2.-, 6.3.2.5
   D-4-Phosphopantothenate + ATP + L-cysteine -> N-((R)-4-Phosphopantothenoyl)-L-cysteine + AMP + proton + Diphosphate  (cytosol)
   Genes: SPAR84_RS09275

5. Phosphopantothenoylcysteine Decarboxylase, EC 4.1.1.36
   N-((R)-4-Phosphopantothenoyl)-L-cysteine + proton -> Carbon dioxide + Pantetheine 4-phosphate  (cytosol)
   Genes: 760825.3.1238.peg

6. Phosphopantetheine Adenylyltransferase (Ec 2.7.7.3)
   ATP + proton + Pantetheine 4-phosphate -> Dephospho-CoA + Diphosphate  (cytosol)
   Genes: 760825.3.1958_15.peg or 760825.3.1959_15.peg

7. Dephospho Coenzyme A Kinase, EC 2.7.1.24
   ATP + Dephospho-CoA -> ADP + Coenzyme A + proton  (cytosol)
   Genes: 760825.3.1092_12.peg

8. ATP:Pantothenate 4-Phosphotransferase, EC 2.7.1.33
   ATP + pantetheine <-> ADP + proton + Pantetheine 4-phosphate  (cytosol)
   Genes: 760825.3.832_7.peg

9. (R)-4-Phosphopantothenate:L-Cysteine Ligase Ec:6.3.2.5
   D-4-Phosphopantothenate + CTP + L-cysteine -> N-((R)-4-Phosphopantothenoyl)-L-cysteine + CMP + proton + Diphosphate  (cytosol)
   Genes: 760825.3.1237.peg

Genes: SPAR84_RS11420, 760825.3.1092_12.peg, SPAR84_RS05640, 760825.3.832_7.peg, 760825.3.1238.peg, SPAR84_RS09275, 760825.3.1958_15.peg, 760825.3.1959_15.peg, 760825.3.1237.peg

Subsystem: CoA synthesis